One subsystem of AGORA2 Bacillus nov ERR2221302, a genome-scale metabolic model of Bacillus nov ERR2221302, version 2.01: 9 reactions and 15 genes.

- 5-amino-1-(5-phospho-D-ribosyl)imidazole-4-carboxylate + H+ -> 5-amino-1-(5-phospho-D-ribosyl)imidazole + CO2 in the cytosol. 5aizc decarboxylase (EC 4.1.1.21), encoded by (ERR2221302.contigs.RAST.CDS.3831 and ERR2221302.contigs.RAST.CDS.3830) or ERR2221302.contigs.RAST.CDS.3831 or ERR2221302.contigs.RAST.CDS.3830.
- Adenosine + H2O -> Adenine + D-ribose in the cytosol. adenosine hydrolase (EC 3.2.2.8), encoded by ERR2221302.contigs.RAST.CDS.6631 or ERR2221302.contigs.RAST.CDS.629 or ERR2221302.contigs.RAST.CDS.2896 or ERR2221302.contigs.RAST.CDS.6252 or ERR2221302.contigs.RAST.CDS.1828.
- 2-deoxyadenosine + phosphate <-> 2-Deoxy-D-ribose 1-phosphate + Adenine in the cytosol. Purine-Nucleoside Phosphorylase (Deoxyadenosine) (EC 2.4.2.1), encoded by ERR2221302.contigs.RAST.CDS.2606 or ERR2221302.contigs.RAST.CDS.4939 or ERR2221302.contigs.RAST.CDS.3754.
- Deoxyguanosine + phosphate <-> 2-Deoxy-D-ribose 1-phosphate + Guanine in the cytosol. Purine-Nucleoside Phosphorylase (Deoxyguanosine) (EC 2.4.2.1, 2.4.2.4), encoded by ERR2221302.contigs.RAST.CDS.2606 or ERR2221302.contigs.RAST.CDS.4939 or ERR2221302.contigs.RAST.CDS.3754.
- Deoxyinosine + phosphate <-> 2-Deoxy-D-ribose 1-phosphate + Hypoxanthine in the cytosol. Purine-Nucleoside Phosphorylase (Deoxyinosine) (EC 2.4.2.1, 2.4.2.4), encoded by ERR2221302.contigs.RAST.CDS.2606 or ERR2221302.contigs.RAST.CDS.4939 or ERR2221302.contigs.RAST.CDS.3754.
- Inosine + phosphate <-> Hypoxanthine + alpha-D-Ribose 1-phosphate in the cytosol. Purine-Nucleoside Phosphorylase (Inosine) (EC 2.4.2.1, 2.4.2.15), encoded by ERR2221302.contigs.RAST.CDS.4939 or ERR2221302.contigs.RAST.CDS.3754 or ERR2221302.contigs.RAST.CDS.2606.
- Guanosine + phosphate <-> Guanine + alpha-D-Ribose 1-phosphate in the cytosol. Purine-Nucleoside Phosphorylase (Guanosine) (EC 2.4.2.1, 2.4.2.15), encoded by ERR2221302.contigs.RAST.CDS.3754 or ERR2221302.contigs.RAST.CDS.4939 or ERR2221302.contigs.RAST.CDS.2606.
- H2O + IMP -> Inosine + phosphate in the cytosol. 5-Nucleotidase (IMP) (EC 3.1.3.5, 3.1.3.99), encoded by ERR2221302.contigs.RAST.CDS.2620 or ERR2221302.contigs.RAST.CDS.3541.
- Diphosphate + Xanthosine 5-phosphate <-> 5-Phospho-alpha-D-ribose 1-diphosphate + Xanthine in the cytosol. Xanthine phosphoribosyltransferase, reversible (EC 2.4.2.22, 2.4.2.8), encoded by (ERR2221302.contigs.RAST.CDS.4404 or ERR2221302.contigs.RAST.CDS.1783) or ERR2221302.contigs.RAST.CDS.3194.

Subsystem: Purine catabolism